Steroid biosynthesis in Fusarium graminearum
Subsystem of Fusarium_graminearum_carvefungi_after_stoichiometry_correction (JorgeAEP/JorgeEspejel_MasterThesis), a genome-scale metabolic model of Fusarium graminearum. It holds 17 reactions and 11 genes.
The model file names no subsystems; reactions are grouped by the subsystem or pathway that their identifiers have in BiGG, VMH, KEGG or MetaCyc, so a group may be only a fragment of its pathway.

1. squalene.NADPH-hemoprotein:oxygen oxidoreductase (2.3-epoxidizing) (1.14.14.17)
   H+ + NADPH(4-) + dioxygen + squalene -> (S)-2,3-epoxysqualene + water + NADP(3-)  (endoplasmic reticulum)
   Genes: FGSG_06215
   KEGG R02874

2. (S)-2.3-Epoxysqualene mutase (cyclizing. lanosterol-forming) (5.4.99.7)
   (S)-2,3-epoxysqualene -> lanosterol  (endoplasmic reticulum)
   Genes: FGSG_05950
   KEGG R03199

3. sterol O-acyltransferase (2.3.1.26)
   acyl-CoA + lanosterol + 2 H+ -> coenzyme A(4-) + lanosteryl ester  (endoplasmic reticulum)
   Genes: FGSG_09863 or FGSG_02016
   KEGG R01461

4. S-Adenosyl-L-methionine:zymosterol C-methyltransferase (2.1.1.41)
   S-adenosyl-L-methionine zwitterion + zymosterol -> S-adenosyl-L-homocysteine zwitterion + fecosterol + 2 H+  (cytosol)
   Genes: XP_011323031.1
   KEGG R04427

5. (5.3.3.5)
   fecosterol -> 9xi-episterol  (cytosol)
   Genes: FGSG_03219 or FGSG_13242
   KEGG R07497

6. sterol O-acyltransferase (2.3.1.26)
   acyl-CoA + 9xi-episterol + 2 H+ -> coenzyme A(4-) + episterol ester  (endoplasmic reticulum)
   Genes: FGSG_09863 or FGSG_02016
   KEGG R01461

7. sterol O-acyltransferase (2.3.1.26)
   acyl-CoA + ergosterol + 2 H+ -> coenzyme A(4-) + ergosteryl ester  (endoplasmic reticulum)
   Genes: FGSG_09863 or FGSG_02016
   KEGG R01461

8. sterol O-acyltransferase (2.3.1.26)
   acyl-CoA + fecosterol + 2 H+ -> coenzyme A(4-) + fecosterol ester  (endoplasmic reticulum)
   Genes: FGSG_09863 or FGSG_02016
   KEGG R01461

9. sterol O-acyltransferase (2.3.1.26)
   acyl-CoA + zymosterol + 2 H+ -> coenzyme A(4-) + zymosterol ester  (endoplasmic reticulum)
   Genes: FGSG_09863 or FGSG_02016
   KEGG R01461

10. cholesterol ester acylhydrolase (3.1.1.13)
   cholesterol ester + water -> fatty acid + cholesterol  (lipid particle)
   Genes: FGSG_07555
   KEGG R01462

11. delta8.24-Cholestadien-3beta-ol delta7-delta8-isomerase (5.3.3.5)
   zymosterol -> 5alpha-cholesta-7,24-dien-3beta-ol  (cytosol)
   Genes: FGSG_03219 or FGSG_13242
   KEGG R04804

12. lanosterol D24-reductase (1.3.1.72)
   lathosterol + NADP(3-) <-> 5alpha-cholesta-7,24-dien-3beta-ol + NADPH(4-) + H+  (cytosol)
   Genes: FGSG_09265
   KEGG R05703

13. (1.3.1.72)
   zymosterol + NADPH(4-) + H+ <-> zymostenol + NADP(3-)  (cytosol)
   Genes: FGSG_09265
   KEGG R07498

14. 5alpha-Cholest-7-en-3beta-ol delta7-delta8-isomerase (5.3.3.5)
   zymostenol -> lathosterol  (cytosol)
   Genes: FGSG_03219 or FGSG_13242
   KEGG R03353

15. lathosterol,ferrocytochrome b5:oxygen oxidoreductase 5,6-dehydrogenating(1.14.19.20)
   lathosterol + 2 ferrocytochrome b5 + dioxygen + 2 H+ -> 7-dehydrocholesterol + 2 ferricytochrome b5 + 2 water  (cytosol)
   Genes: XP_011318434.1
   KEGG R07215

16. Cholesterol:NAD+ delta7-oxidoreductase (1.3.1.21)
   7-dehydrocholesterol + NADH(2-) + H+ -> cholesterol + NAD(1-)  (cytosol)
   Genes: FGSG_03443
   KEGG R01451

17. Acyl-CoA:cholesterol O-acyltransferase (2.3.1.26)
   acyl-CoA + cholesterol + 2 H+ <-> coenzyme A(4-) + cholesterol ester  (cytosol)
   Genes: FGSG_09863 or FGSG_02016
   KEGG R01461